Biotin metabolism in Bacillus cereus MC118
Subsystem of AGORA2 Bacillus cereus MC118, a genome-scale metabolic model of Bacillus cereus MC118, version 2.01. It holds 20 reactions and 16 genes.

- L-alanine + H+ + Pimeloyl-CoA <-> 8-Amino-7-oxononanoate + CO2 + CoA in the cytosol. 8-amino-7-oxononanoate synthase (EC 2.3.1.47), no gene assigned.
- 8-Amino-7-oxononanoate + S-Adenosyl-L-methionine <-> S-Adenosyl-4-methylthio-2-oxobutanoate + 7,8-Diaminononanoate in the cytosol. adenosylmethionine-8-amino-7-oxononanoate transaminase (EC 2.6.1.62), encoded by 1053218.3.1141.peg or 1053218.3.1308.peg or 1053218.3.693.peg.
- ATP + CO2 + 7,8-Diaminononanoate -> ADP + Dethiobiotin + 3 H+ + phosphate in the cytosol. dethiobiotin synthase (EC 6.3.3.3), encoded by 1053218.3.694.peg.
- S-Adenosyl-L-methionine + Dethiobiotin + Sulfur -> Biotin + 5-Deoxyadenosine + H+ + L-methionine in the cytosol. Biotin synthase (EC 2.8.1.6), encoded by 1053218.3.699.peg.
- Biotin amide + H2O <-> Biotin + Ammonium in the cytosol. Biotin-amide amidohydrolase, encoded by II1_RS15210 or WP_002157969.1 or II1_RS08235 or WP_002159398.1.
- ATP + Biotin + H+ -> Biotinyl-5-AMP + Diphosphate in the cytosol. Biotin-[Acetyl Coenzyme A-Carboxylase] Ligase (EC 6.2.1.11, 6.3.4.10, 6.3.4.11, 6.3.4.15, 6.3.4.9), encoded by WP_002157839.1 or WP_002161719.1.
- Biotinyl-5-AMP + Diphosphate -> ATP + Biotin + H+ in the cytosol. biotin-[acetyl-CoA-carboxylase] ligase, irreversible (EC 6.2.1.11, 6.3.4.9, 6.3.4.10, 6.3.4.11, 6.3.4.15), encoded by WP_002157839.1 or WP_002161719.1.
- Apocarboxylase (Lys residue) + Biotinyl-5-AMP -> AMP + Holocarboxylase (biotin covalent bound to Lys residue of apoC) + H+ in the cytosol. Holocarboxylase Synthestase (Biotin Protein Ligase), encoded by WP_002157839.1 or WP_002161719.1.
- Holocarboxylase (biotin covalent bound to Lys residue of apoC) + ATP + Bicarbonate -> ADP + Carboxybiotin-carboxyl-carrier protein + H+ + phosphate in the cytosol. biotin-carboxyl-carrier-protein:carbon-dioxide ligase (ADP-forming), encoded by (II1_RS24690 and unknown gene and II1_RS00065 and II1_RS00070) or WP_002159506.1.
- Biocytin + H2O -> Biotin + L-lysine in the cytosol. Biotinidase (Biotin) (EC 3.5.1.12), encoded by WP_002157969.1 or II1_RS15210 or WP_002159398.1 or II1_RS08235.
- S-Adenosyl-L-methionine + Malonyl-CoA -> S-Adenosyl-L-homocysteine + Malonyl-CoA methyl ester in the cytosol. Malonyl-CoA methyltransferase BioC (EC 2.1.1.197), no gene assigned.
- H+ + Malonyl-[acyl-carrier protein] + Malonyl-CoA methyl ester -> 3-ketoglutaryl-ACP methyl ester + CO2 + CoA in the cytosol. Malonyl-CoA condensation catalyzed by FabH, no gene assigned.
- 3-ketoglutaryl-ACP methyl ester + H+ + NADPH -> 3-hydroxyglutaryl-ACP methyl ester + NADP+ in the cytosol. 3-ketoacyl-ACP-reductase (FabG), no gene assigned.
- 3-hydroxyglutaryl-ACP methyl ester -> Enoylglutaryl-ACP methyl ester + H2O in the cytosol. 3-hydroxyacyl-ACP-dehydratase (FabZ), no gene assigned.
- Enoylglutaryl-ACP methyl ester + H+ + NADPH -> Glutaryl-ACP methyl ester + NADP+ in the cytosol. Enoyl-ACP-reductase (FabI), no gene assigned.
- Glutaryl-ACP methyl ester + H+ + Malonyl-[acyl-carrier protein] -> 3-ketopimeloyl-ACP methyl ester + acyl carrier protein + CO2 in the cytosol. Glutaryl-ACP condensation catalyzed by FabB or FabF, no gene assigned.
- 3-ketopimeloyl-ACP methyl ester + H+ + NADPH -> 3-hydroxypimeloyl-ACP methyl ester + NADP+ in the cytosol. 3-ketoacyl-ACP-reductase (FabG), no gene assigned.
- 3-hydroxypimeloyl-ACP methyl ester -> Enoylpimeloyl-ACP methyl ester + H2O in the cytosol. 3-hydroxyacyl-ACP-dehydratase (FabZ), no gene assigned.
- Enoylpimeloyl-ACP methyl ester + H+ + NADPH -> NADP+ + Pimeloyl-ACP methyl ester in the cytosol. Enoyl-ACP-reductase (FabI), no gene assigned.
- H2O + Pimeloyl-ACP methyl ester -> H+ + methanol + Pimeloyl-ACP in the cytosol. Cleavage of ester from pimeloyl-ACP methyl ester (BioH) (EC 3.1.1.85), encoded by 1053218.3.696_4.peg.